UREA CYCLE in an organism or community that the file does not name
Subsystem of tmpcompute (MatheusAmorim7/archivesforfastcore), a genome-scale metabolic model of an organism or community that the file does not name. It holds 4 reactions.
The model file names no subsystems; reactions are grouped by the subsystem or pathway that their identifiers have in BiGG, VMH, KEGG or MetaCyc, so a group may be only a fragment of its pathway.

reaction | equation | compartment | EC | gene rule | PMID
L-Glutamate 5-semialdehyde:NAD+ oxidoreductase Arginine and proline metabolism EC:1.5.1.12 | L-Glutamate_5-semialdehyde(m) + NAD+(m) + H2O(m) <-> Glutamate(m) + NADH(m) | mito | 1.2.1.88, 1.5.1.12 | - | -
L-Glutamine:pyruvate aminotransferase Glutamate metabolism EC:2.6.1.15 | Glutamine(c) + Pyruvate(c) -> 2-Oxoglutaramate(c) + Alanine(c) | cyto | 2.6.1.15 | - | -
L-Glutamine:pyruvate aminotransferase Glutamate metabolism EC:2.6.1.15 | Glutamine(m) + Pyruvate(m) -> 2-Oxoglutaramate(m) + Alanine(m) | mito | 2.6.1.15 | - | -
2-Oxoglutaramate amidohydrolase Glutamate metabolism EC:3.5.1.3 | 2-Oxoglutaramate(m) + H2O(m) -> AKG(m) + NH3(m) | mito | 3.5.1.111, 3.5.1.3 | - | -